De Novo Triacylglycerol Biosynthesis TG(20:2(11Z,14Z)/24:0/22:5(7Z,10Z,13Z,16Z,19Z)) (SMP0034842, PW035744)

Organism: Homo sapiens
Category: Metabolic

Summary
A triglyceride (TG, triacylglycerol, TAG, or triacylglyceride) is an ester derived from glycerol and three fatty acids. Triglycerides are the main constituents of body fat in humans and other animals, as well as vegetable fat. They are also present in the blood to enable the bidirectional transference of adipose fat and blood glucose from the liver, and are a major component of human skin oils. (Wikipedia) De novo biosynthesis of triglycerides is also known as the phosphatidic acid pathway, and it is mainly associated with the liver and adipose tissue. All membrane-localized enzymes are coloured dark green in the image. First, dihydroxyacetone phosphate (or glycerone phosphate) from glycolysis is used by the cytosolic enzyme glycerol-3-phosphate dehydrogenase [NAD(+)] to synthesize sn-glycerol 3-phosphate. Second, the mitochondrial outer membrane enzyme glycerol-3-phosphate acyltransferase esterifies an acyl-group to the sn-1 position of sn-glycerol 3-phosphate to form 1-acyl-sn-glycerol 3-phosphate (lysophosphatidic acid or LPA). The next three steps are localized to the endoplasmic reticulum membrane. The enzyme 1-acyl-sn-glycerol-3-phosphate acyltransferase converts LPA into phosphatidic acid (1,2-diacyl-sn-glycerol 3-phosphate) by esterifying an acyl-group to the sn-2 position of the glycerol backbone. Next, magnesium-dependent phosphatidate phosphatase catalyzes the conversion of phosphatidic acid into diacylglycerol. Last, the enzyme diacylglycerol O-acyltransferase synthesizes triacylglycerol from diacylglycerol and a fatty acyl-CoA.

Reactions
1. NADH + Dihydroxyacetone phosphate + Hydrogen Ion => NAD + Glycerol 3-phosphate; enzyme: Glycerol-3-phosphate dehydrogenase [NAD(+)], cytoplasmic (GPD1)
2. Eicosadienoyl-CoA + Glycerol 3-phosphate => Coenzyme A + LPA(20:2(11Z,14Z)/0:0); enzyme: Glycerol-3-phosphate acyltransferase 1, mitochondrial (GPAM)
3. Tetracosanoyl-CoA + LPA(20:2(11Z,14Z)/0:0) => Coenzyme A + PA(20:2(11Z,14Z)/24:0); enzyme: 1-acyl-sn-glycerol-3-phosphate acyltransferase alpha (AGPAT1)
4. Water + PA(20:2(11Z,14Z)/24:0) => DG(20:2(11Z,14Z)/24:0/0:0) + Phosphate; enzyme: Phosphatidate phosphatase LPIN1 (LPIN1)
5. Clupanodonoyl-CoA + DG(20:2(11Z,14Z)/24:0/0:0) => Coenzyme A + TG(20:2(11Z,14Z)/24:0/22:5(7Z,10Z,13Z,16Z,19Z)); enzyme: Diacylglycerol O-acyltransferase 1 (DGAT1)

Linked pathways
Glycolysis via Dihydroxyacetone phosphate

Proteins
Glycerol-3-phosphate acyltransferase 1, mitochondrial (GPAM, Q9HCL2); Glycerol-3-phosphate dehydrogenase [NAD(+)], cytoplasmic (GPD1, P21695); 1-acyl-sn-glycerol-3-phosphate acyltransferase alpha (AGPAT1, Q99943); Diacylglycerol O-acyltransferase 1 (DGAT1, O75907); Phosphatidate phosphatase LPIN1 (LPIN1, Q14693)

Metabolites
Clupanodonoyl-CoA; Coenzyme A; DG(20:2(11Z,14Z)/24:0/0:0); Dihydroxyacetone phosphate; Eicosadienoyl-CoA; Glycerol 3-phosphate; Hydrogen Ion; LPA(20:2(11Z,14Z)/0:0); NAD; NADH; PA(20:2(11Z,14Z)/24:0); Phosphate; TG(20:2(11Z,14Z)/24:0/22:5(7Z,10Z,13Z,16Z,19Z)); Tetracosanoyl-CoA; Water

References
PMID 18238778, PMID 21873652, PMID 16214399, PMID 8944226, PMID 24549054, PMID 7772607, PMID 14702039, PMID 17974005